One subsystem of Automatic model generated with PRIAM (SantosRAC/UNICAMP_RACSMaster), a genome-scale metabolic model of an organism or community that the file does not name: 3 reactions and 3 genes.
The model file names no subsystems; reactions are grouped by the subsystem or pathway that their identifiers have in BiGG, VMH, KEGG or MetaCyc, so a group may be only a fragment of its pathway.

- Palmitoyl-CoA + Malonyl-CoA => CoA + 3-Oxostearoyl-CoA + CO2 in the UNK_COMP. rxn07572, encoded by evm_model_KI545895_1_95.
- H+ + NADPH + 3-Oxostearoyl-CoA => NADP+ + 3-Hydroxyoctadecanoyl-CoA in the UNK_COMP. rxn07573, encoded by evm_model_KI545853_1_138.
- Oxygen + 2 H+ + 2 Ferrocytochrome b5 + Stearoyl-CoA <=> Oleoyl-CoA + 2 Ferricytochrome b5 + 2 H2O in the UNK_COMP. steroyl-CoA,hydrogen-donor:oxygen oxidoreductase, encoded by evm_model_KI545851_1_510.

Subsystem: Biosynthesis of unsaturated fatty acids